One subsystem of Mergem of draft translated to metanetx (mergem v1.1.0) (natJimenez/eukaryo_methods), a genome-scale metabolic model of an organism or community that the file does not name: 3 reactions and 6 genes.
The model file names no subsystems; reactions are grouped by the subsystem or pathway that their identifiers have in BiGG, VMH, KEGG or MetaCyc, so a group may be only a fragment of its pathway.

1. lipoate acetyltransferase N6-(dihydrolipoyl)lysine:NAD+ oxidoreductase
   a [pyruvate dehydrogenase E2 protein] N6-dihydrolipoyl-L-lysine + NAD+ → a [pyruvate dehydrogenase E2 protein] N6-lipoyl-L-lysine + NADH + H+  (cytosol)
   Genes: gp_EGV__NINE____THREE____ONE____TWO____ZERO______FOUR____SIX______ONE__ or gp_EGV__NINE____SIX____FOUR____TWO____THREE______FOUR____SIX______ONE__

2. pyruvate:[dihydrolipoyllysine-residue acetyltransferase]-lipoyllysine 2-oxidoreductase
   pyruvate + a [pyruvate dehydrogenase E2 protein] N6-lipoyl-L-lysine + H+ → a [pyruvate dehydrogenase E2 protein] N6-S-acetyldihydrolipoyl-L-lysine + CO2  (cytosol)
   Genes: gp_EGV__NINE____EIGHT____FOUR____FIVE____NINE______FOUR____SIX______ONE__ or gp_EGW__ZERO____ONE____NINE____SEVEN____FOUR______FOUR____SIX______ONE__

3. lipoate acetyltransferase
   CoA + a [pyruvate dehydrogenase E2 protein] N6-S-acetyldihydrolipoyl-L-lysine → acetyl-CoA + a [pyruvate dehydrogenase E2 protein] N6-dihydrolipoyl-L-lysine  (cytosol)
   Genes: gp_EGV__NINE____FOUR____TWO____ZERO____EIGHT______FOUR____SIX______ONE__ or gp_EGW__ZERO____THREE____EIGHT____ONE____SEVEN______FOUR____SIX______ONE__

Genes: gp_EGV__NINE____THREE____ONE____TWO____ZERO______FOUR____SIX______ONE__, gp_EGV__NINE____SIX____FOUR____TWO____THREE______FOUR____SIX______ONE__, gp_EGV__NINE____FOUR____TWO____ZERO____EIGHT______FOUR____SIX______ONE__, gp_EGW__ZERO____THREE____EIGHT____ONE____SEVEN______FOUR____SIX______ONE__, gp_EGV__NINE____EIGHT____FOUR____FIVE____NINE______FOUR____SIX______ONE__, gp_EGW__ZERO____ONE____NINE____SEVEN____FOUR______FOUR____SIX______ONE__

Subsystem: pyruvate decarboxylation to acetyl CoA